AGORA2 Helicobacter pylori HUP B14: genome-scale metabolic model of Helicobacter pylori HUP B14 (version 2.01)
AGORA2 reconstructs the metabolism of human-associated microbes: drafts from KBase/ModelSEED refined with the DEMETER pipeline (Heinken et al. 2023, PMID 36658342).

The model has 1295 reactions, 1341 metabolites and 625 genes. Metabolites by compartment: cytoplasm 1115, extracellular 113, periplasm 113.
Reactions are grouped by the subsystem they have in other AGORA2 strains.

Subsystems (reactions, genes):
- Transport, periplasmatic: 218, 0
- Glycerophospholipid metabolism: 148, 32
- Exchange/demand reaction: 127, 103
- Fatty acid synthesis: 99, 6
- Nucleotide interconversion: 52, 31
- Cell wall biosynthesis: 35, 26
- Lipopolysaccharide biosynthesis: 31, 20
- Folate metabolism: 25, 20
- Arginine and proline metabolism: 24, 32
- Glycolysis/gluconeogenesis: 21, 20
- Pentose phosphate pathway: 20, 17
- Ubiquinone and other terpenoid-quinone biosynthesis: 19, 8
- Peptide metabolism: 18, 2
- Xenobiotics metabolism: 18, 9
- Valine, leucine, and isoleucine metabolism: 15, 8
- Citric acid cycle: 15, 16
- Glycine, serine, alanine, and threonine metabolism: 15, 16
- NAD metabolism: 15, 13
- Terpenoid backbone biosynthesis: 14, 9
- Lysine metabolism: 13, 18
- Tryptophan metabolism: 13, 20
- Methionine and cysteine metabolism: 13, 12
- Flavonoid, isoflavonoid, and polyphenol metabolism: 13, 8
- Vitamin B6 metabolism: 12, 13
- CoA synthesis: 11, 10
- Purine synthesis: 11, 6
- Miscellaneous: 11, 20
- Vitamin B2 metabolism: 11, 11
- Purine catabolism: 10, 12
- Vitamin B12 metabolism: 10, 1
- Aminosugar metabolism: 10, 12
- Alanine and aspartate metabolism: 10, 10
- Phenylalanine metabolism: 10, 12
- Pyrimidine synthesis: 9, 11
- Fructose and mannose metabolism: 9, 11
- Glutathione metabolism: 8, 5
- Fatty acid oxidation: 8, 5
- Pyruvate metabolism: 8, 14
- Biotin metabolism: 8, 9
- Heme synthesis: 8, 8
- Pyrimidine catabolism: 7, 6
- Glutamate metabolism: 7, 8
- Thiamine metabolism: 7, 14
- Tyrosine metabolism: 6, 6
- Propanoate metabolism: 6, 8
- Pentose and glucuronate interconversions: 6, 7
- Respiration: 6, 6
- Sulfur metabolism: 5, 7
- Urea cycle: 5, 8
- Nucleotide sugar metabolism: 4, 2
- Phenylpropanoid biosynthesis: 4, 2
- Drug metabolism: 4, 1
- Galactose metabolism: 4, 8
- Cholesterol metabolism: 4, 3
- O-glycan degradation: 4, 1
- Unassigned: 4, 3
- Beta-alanine metabolism: 3, 4
- N-glycan degradation: 3, 3
- Bile acid metabolism: 3, 1
- Tetrahydrobiopterin metabolism: 3, 3
- Methane metabolism: 3, 2
- Inositol phosphate metabolism: 3, 4
- ROS detoxification: 3, 7
- Ascorbate and aldarate metabolism: 2, 3
- Zeatin biosynthesis: 2, 2
- Aminobenzoate degradation: 2, 2
- Nucleotide salvage pathway: 2, 3
- Atrazine degradation: 2, 2
- Oxidative phosphorylation: 2, 3
- Squalene and cholesterol synthesis: 2, 3
- tRNA Charging: 2, 3
- Glyoxylate and dicarboxylate metabolism: 2, 1
- Selenoamino acid metabolism: 2, 2
- Histidine metabolism: 2, 3
- Taurine and hypotaurine metabolism: 2, 4
- Limonene and pinene degradation: 2, 2
- Vitamin A metabolism: 2, 2
- Benzoate degradation: 1, 1
- Butanoate metabolism: 1, 2
- Carbon fixation pathways in prokaryotes: 1, 2
- Plant polysaccharide degradation: 1, 1
- Steroid metabolism: 1, 1
- Transport, extracellular: 1, 0
- C5-branched dibasic acid metabolism: 1, 2
- Geraniol degradation: 1, 2
- Sphingolipid metabolism: 1, 2
- Histone phosphorylation: 1, 2
- Naphthalene degradation: 1, 1
- Cyanoamino acid metabolism: 1, 2
- Starch and sucrose metabolism: 1, 1
- Isoquinoline alkaloid biosynthesis: 1, 1
- Others: 1, 2
- CoA catabolism: 1, 1
- Bile acid synthesis: 1, 1
- Reactions with no subsystem: 1, 0